Exchange/demand reaction in Streptococcus agalactiae CCUG 37741
Subsystem of AGORA2 Streptococcus agalactiae CCUG 37741, a genome-scale metabolic model of Streptococcus agalactiae CCUG 37741, version 2.01. It holds 475 reactions and 121 genes.

reaction | equation | compartment | EC | gene rule | PMID
Demand for ATP, Cytosolic | ATP + H2O → ADP + H+ + phosphate | cytosol | - | - | -
DNA replication | → DNA replication | cytosol | - | SAG0064_RS115090 and SAG0064_RS118005 and SAG0064_RS119020 and unknown gene and SAG0064_RS117680 and (SAG0064_RS114155 or QOR44_RS07790) and SAG0064_RS113625 and SAG0064_RS117740 and (SAG0064_RS112475 or SAG0064_RS114700) and SAG0064_RS115190 and SAG0064_RS114035 and (WP_000221690.1 or SAG0064_RS114160) and SAG0064_RS119605 and (SAG0064_RS120930 or WP_001152975.1) and SAG0064_RS115685 and unknown gene and SAG0064_RS120045 and SAG0064_RS117675 and (WP_000246611.1 or SAG0064_RS117045) and (QOR44_RS03030 or SAG0064_RS116150 or gyrB) and (SAG0064_RS120340 or WP_000734875.1 or WP_000196869.1) and SAG0064_RS115380 and (dnaA or SAG0064_RS119600) | -
Protein biosynthesis | → Protein biosynthesis | cytosol | - | SAG0064_RS118780 and SAG0064_RS117490 and SAG0064_RS111455 and SAG0064_RS116445 and SAG0064_RS117450 and SAG0064_RS113630 and SAG0064_RS117410 and (SAG0064_RS113425 or SAG0064_RS117460) and SAG0064_RS120685 and SAG0064_RS117415 and SAG0064_RS117515 and SAG0064_RS113815 and SAG0064_RS117455 and SAG0064_RS119410 and SAG0064_RS111940 and SAG0064_RS120880 and SAG0064_RS117435 and SAG0064_RS119955 and SAG0064_RS117445 and SAG0064_RS119300 and SAG0064_RS111460 and SAG0064_RS115280 and SAG0064_RS119765 and SAG0064_RS117795 and SAG0064_RS114985 and SAG0064_RS117525 and SAG0064_RS111215 and SAG0064_RS117405 and SAG0064_RS119280 and SAG0064_RS113345 and SAG0064_RS113350 and SAG0064_RS119305 and SAG0064_RS117480 and SAG0064_RS120330 and SAG0064_RS117425 and SAG0064_RS120560 and SAG0064_RS111945 and SAG0064_RS116590 and SAG0064_RS118840 and SAG0064_RS120565 and SAG0064_RS113820 and SAG0064_RS117400 and unknown gene and SAG0064_RS119660 and SAG0064_RS120195 and SAG0064_RS113620 and SAG0064_RS115560 and SAG0064_RS120625 and SAG0064_RS117440 and SAG0064_RS119315 and SAG0064_RS115750 and SAG0064_RS119545 and SAG0064_RS119310 and SAG0064_RS117785 and SAG0064_RS119085 and unknown gene and SAG0064_RS117510 and SAG0064_RS114995 and SAG0064_RS114480 and SAG0064_RS117470 and SAG0064_RS117395 and SAG0064_RS117485 and SAG0064_RS120635 and SAG0064_RS117420 and SAG0064_RS113810 and SAG0064_RS117465 and SAG0064_RS117475 and SAG0064_RS111405 and SAG0064_RS117430 and SAG0064_RS117390 and SAG0064_RS114555 and SAG0064_RS111430 and SAG0064_RS120150 and (SAG0064_RS118010 or fmt) and SAG0064_RS119395 and SAG0064_RS113235 and SAG0064_RS113045 | -
RNA transcription | → RNA transcription | cytosol | - | SAG0064_RS116330 and SAG0064_RS117520 and (SAG0064_RS116185 or WP_000754611.1) and SAG0064_RS111225 and SAG0064_RS111230 and (rpoD or SAG0064_RS120345) and SAG0064_RS115705 and SAG0064_RS120715 and SAG0064_RS115690 and SAG0064_RS120780 and SAG0064_RS115710 and unknown genes | -
Boundary reactions, cytosol, leaves the system: 5-deoxyribose; 5-Methylthio-D-ribose; Hydroquinone; Sodium; Biotin; 5-Deoxyadenosine; teichuronic acid (GlcA + GalNac, 45 repeating unit).
Boundary reactions, cytosol, both ways: 4,5-dihydroxy-2,3-pentanedione; Produced biomass; Peptidoglycan polymer (n-1 subunits); Sulfur.
Boundary reactions, extracellular space, both ways: 1-hydroxy S-ibuprofen; 1-hydroxy S-ibuprofen-glucuronide; 1-OH-midazolam-glucuronide; 1-OH-midazolam; meso-2,6-Diaminoheptanedioate; 2-hydroxy-atorvastatin-acid / ortho-hydroxy-atorvastatin acid; 2-hydroxy-atorvastatin-acyl-glucuronide; 2-hydroxy-atorvastatin-lactone / ortho-hydroxy-atorvastatin lactone; 2-hydroxy-atorvastatin-lactone-glucuronide; 2-hydroxy-S-ibuprofen; 2-hydroxy S-ibuprofen-glucuronide; 2-Hydroxycarbamazepine; 2-Hydroxy Carbamazepine Glucuronide; 2-Hydroxymetronidazole; 2-Hydroxymetronidazole Glucuronide; 3-hydroxy S-ibuprofen; 3-hydroxy S-ibuprofen-glucuronide; 3-methoxy-acetaminophen; 3-Hydroxycarbamazepine; 3-Hydroxy Carbamazepine Glucuronide; 3-Hydroxydesloratadine; 3-Hydroxydesloratadine Glucuronide; 3-Hydroxy N-Desethylamiodarone (3-Hydroxy_MDEA) (M8); 3-Hydroxy N-Desethylamiodarone Glucuronide (3-Hydroxy_MDEA_Glc) (M15); 3-Hydroxymorphinan; 3-Hydroxymorphinan O-Glucuronide; 4-Amino-5-hydroxymethyl-2-methylpyrimidine; 4-Dehydroxytempol; 4-Dehydroxytempol 1-O-Glucuronide; 4-OH-midazolam-glucuronide; 4-Hydroxydiclofenac; 4-Hydroxydiclofenac Glucuronide; 4-Hydroxybenzyl Ketoprofen; 4-Hydroxybenzyl Ketoprofen Glucuronide; 4-Hydroxy Levamisole (M1); 4-Hydroxy Levamisole Glucuronide; 4-Hydroxymethamphetamine; 4-Hydroxymethamphetamine Glucuronide; 4-Hydroxypropanolol; 4-Hydroxypropranolol Glucuronide; 4-Hydroxytriazolam; 4-Hydroxy Triazolam Glucuronide; 4-Hydroxyvoriconazole; 4-Hydroxyvoriconazole Glucuronide; 4-OH-midazolam; 5-Hydroxy-Sulfapyridine; 5-Hydroxy-Sulfapyridine-O-Glucuronide; 5-hydroxy-fluvastatin; 5-hydroxy-fluvastatin-glucuronide; 6-beta-OH-gliclazide; 6-beta-OH-gliclazide-glucuronide; 6-hydroxy-fluvastatin; 6-hydroxy-fluvastatin-glucuronide; 7-Aminoclonazepam; 7-beta-OH-gliclazide; 7-beta-OH-gliclazide-glucuronide; 7-hydroxy-Efavirenz; 7-hydroxy-Efavirenz Glucuronide; 8,14-Dihydroxyefavirenz; 8,14-Dihydroxyefavirenz Glucuronide; 8-hydroxy-Efavirenz; 8-hydroxy-Efavirenz Glucuronide; chenodeoxycholate; N-Hydroxylated Phenacetin; N-Hydroxylated Phenacetin Glucuronide; R-6-Hydroxywarfarin; R-6-Hydroxywarfarin Glucuronate; R-7-Hydroxywarfarin; R-7-Hydroxy Warfarin Glucuronate; R-8-Hydroxywarfarin; R-8-Hydroxywarfarin Glucuronate; S-4-Hydroxywarfarin; S-4-Hydroxywarfarin Glucuronate; S-6-Hydroxywarfarin; S-6-Hydroxywarfarin Glucuronate; Acetate; Acetyl 4-Aminobenzoylglycine; Acetyl 4-Aminobenzoylglycine Glucuronide; Acetaldehyde; N-acetyl-D-glucosamine; acetaminophen/ paracetamol; Acetaminophen Glucuronide; Acetaminophen glucuronide; N-acetylneuraminate; (R)-Acetoin; Adenine; Adenosylcobalamin; L-alanine; L-alanyl-L-aspartate; L-alanyl-L-glutamine; L-alanyl-L-glutamate; L-alanylglycine; L-alanyl-L-histidine; L-alanyl-L-leucine; L-alanyl-L-threonine; 4-Hydroxyalprazolam; 4-Hydroxyalprazolam Glucuronide; Alpha-Hydroxyalprazolam; Alpha-Hydroxyalprazolam Glucuronide; Desmethylalfentanil (AM14); Desmethylalfentanil Glucuronide (AM14 Glucuronide); AM1c (cyclosporine); AM1c-glucuronide (cyclosporine); N-(4-Hydroxyphenyl)Propanamide (AM5); N-(4-Hydroxyphenyl)Propanamide Glucuronide (AM5 Glucuronide); Desmethylnoralfentanil (AM6); Desmethylnoralfentanil Glucuronide (AM6 Glucuronide); Amiodarone; Carboxylamiodarone (M12); Carboxylamiodarone Glucuronide (M19); Amiodarone Glucuronide (M16); 4-Aminobenzoylglycine; 4-Aminobenzoylglycine Glucuronide; Oxidation Product Of M3 M6; Amantadine M6 Glucuronide; 7-Amino Nitrozepam; L-arabinose; Arbutin; L-arginine; Arsenobetaine; L-asparagine; L-aspartate; atorvastatin-acid; atorvastatin-acyl-glucuronide / G2; atorvastatin-ether-glucuronide -G1; atorvastatin-lactone; atorvastatin-lactone-ether-glucuronide / G3; (Bis-(P-Hydroxyphenyl)-Pyridyl-2-Methane; Bis-(P-Hydroxy-Phenyl)-Pyridyl-2-Methane Glucuronide; BILR 355; BILR M10; BILR M12; BILR M14; BILR M15; BILR M16; BILR M7; Bosentan; Bosentan Glucuronide; Biotin; benzoate; Benzoic Acid Glucuronide; calcium(2+); S-carboxy ibuprofen; S-carboxy ibuprofen glucuronide; Carbamazepine; Carbamazepine Glucuronide; Cadmium; CD6168; CD6168 Glucuronide; cellobiose.
Boundary reactions, extracellular space, both ways: L-cysteinylglycine; Chloramphenicol; Chloramphenicol 3-Glucuronide; Choline; Cholate; Choline sulfate; Citrate; Chloride; Celecoxib; Carboxycelecoxib; Carboxycelecoxib Glucuronide; Celecoxib Glucuronide; Clopidogrel Carboxylic Acid; Clopidogrel Acyl-Beta-D-Glucuronide; Carbon dioxide; Co2+; L-Carnitine; cerivastatin-M1; cerivastatin-M23; crotonobetaine; Cu2+; cerivastatin-M1-glucuronide; cerivastatin-M23-glucuronide; L-cysteine; Clonazepam; Deaminated Amiodarone (M5); Deaminated Amiodarone Glucuronide (M14); Diclofenac; Diclofenac Acyl Glucuronide; Di-N-Desethylamiodarone (DDEA); Di-N-Desethylamiodarone Glucuronide Conjugate (DDEA_Glc); Desmethylastemizole; Desmethylastemozole Glucuronide; Gemcitabine; 2,2-Difluorodeoxyuridine; glycochenodeoxycholate; 1,4-Dihydroxy-2-naphthoate; Diacetyl; Digoxin; Digoxin 16-Glucuronide; Deleobuvir; Deleobuvir Glucuronide; 5-O-Desmethyl Donepezil; 6-O-Desmethyldonepezil; Donepezil Metabolite M11; Donepezil Metabolite M12; Donepezil Metabolite M13; Donepezil Metabolite M14; Donepezil Metabolite M9; Etravarine Dihydroxylated (M4, M5, M6); Etravarine Dihydroxylated Glucuronide; Dihydroxyvoriconazole; Dihydroxyvoriconazole Glucuronide; 2-deoxy-D-ribose; Dextrorphan; Dextrorphan O-Glucuronide; Efavirenz; Efavirenz Glucuronide; Eltrombopag; Eltrombopag Glucuronide (M2); Eltrombopag M3 (Glucuronide Conjugate); Eltrombopag M4 (Glucuronide Conjugate); Estradiol c; Estriol c; Estrone cytosol; Ethanol; Ezetimibe; Ezetimibe Glucuronide; Fe2+; Fe3+; Ferrichrome; Formate; D-Fructose; fluvastatin; fluvstatin-glucuronide; des-isopropyl-dihydro-fluvastatin-tetranor; des-isopropyl-dihydro-fluvastatin-tetranor-glucuronide; D-Galactose; galactitol; D-Glucosamine; gamma-butyrobetaine; glycocholate; glucuronide-conjugate of 3-methoxy-acetaminophen; D-glucose; D-glucuronate; L-glutamine; Galantamine; Galantamine Glucuronide; L-glutamate; Glycine; Glycyl-L-asparagine; Glycyl-L-aspartate; glycine betaine; Glycerol; Glycerol 3-phosphate; Gly-Cys; Glycyl-L-glutamine; Glycyl-L-glutamate; Glycylleucine; Glycyl-L-methionine; Glycylphenylalanine; Glycylproline; Glycyl-L-tyrosine; Gemfibrozil; Gemfibrozil 1-O-Beta-Glucuronide; Gemfibrozil M1 (4-Ring Hydroxylated Metabolite); Gemfibrozil M2 (Benzyl Alcohol Metabolite); Gemfibrozil M3 (Benzoic Acid Metabolite); M3 Glucuronide; M2 Glucuronide; M1 Glucuronide; glucuronide-thiomethyl-acetaminophen conjugate; proton; Water; Hydrogen sulfide; Hg2+; L-histidine; Hesperetin; Hesperetin 3,7-Diglucuronide; Hesperetin 3-O-Glucuronide (Aglycone Of Hesperidin); Hesperetin 3-O-Sulfate; Hesperetin 3-O-Glucuronide 7-Sulfate; Hesperetin 7-O-Glucuronide (Aglycone Of Hesperidin); Hesperetin 7-O-Sulfate; Hesperetin 7-O-Glucuronide 3-Sulfate; ibuprofen-S; ibuprofen acyl glucuronide; L-isoleucine; Indomethacin; Indomethacin Glucuronide; Indinavir; Indanyl Glucuronide M1; Isosorbide 5-Mononitrate; Isosorbide 5-Mononitrate 2-Beta-D-Glucuronide; potassium; Ketoprofen (2-(3-Benzoylphenyl)Propionic Acid); Ketoprofen Glucuronide; D-lactate; L-lactate; L-leucine; Losartan-E3174/ losartan-M6; Losartan; Losartan-N1-glucuronide; Losartan-M4 (glucuronide derivative); Losartan-N2-glucuronide / Losartan-M7; L-lysine; Maltose; Maltohexaose; maltotriose; D-Mannose.
Boundary reactions, extracellular space, both ways: Midazolam; Midazolam Glucuronide; Midazolam-Glucuronide; D-Methionine; L-methionine; L-methionyl-L-alanine; L-methionine-R-sulfoxide; L-Methionine Sulfoxide; magnesium; Misonidazole; Misonidazole Glucuronide; Mn2+; D-Mannitol; Menaquinone 7; Menaquinone 8; Morphine; Morphine 3-Glucuronide; Morphine 6-Glucuronide; Metronidazole; Metronidazole Beta-D-Glucuronide; Sodium; Nicotinate; Nitrosochloramphenicol; Ammonium; Nisoldipine (M5); Nisoldipine (M5) Glucuronide; Norverapamil; Norverapamil Glucuronide; Nitrazepam, Benzalin, Neozepam; O2; O-Desmethylepigalantamine; O-Desmethylepigalantamine Glucuronide; O-Desmethylgalantamine; O-Desmethylgalantamine Glucuronide; Etravarine Monohydroxylated (M1, M2, M3); Etravarine Monohydroxylated Glucuronide (M7); P-Hydroxyphenobarbital; Phenobarbital O-Glucuronide; Ornithine; Lead; L-phenylalanine; Protoheme; p-hydroxyphenylpropionic acid; 3-(3-Hydroxyphenyl)Propionate Glucuronide; Phenacetin Glucuronide; hydrogenphosphate; (R)-Pantothenate; L-proline; Probenecid; Probenecid Acyl Beta-D-Glucuronide; Prontosil; Prontosil Glucuronide; Propranolol; Propranolol Glucuronide; Paroxetine Mi; Paroxetine Mii; Paroxetine Mii Glucuronide; Paroxetine Mi Glucuronide; Putrescine; pitavastatin; pitavastatin-glucuronide; pullulan (n=1200 repeat units, alpha-1,4 and alph-1,6 bounds); pravastatin; pravastatin glucuronide; Ubiquinone-8; R406; Lactam N-Glucuronide Of R406; R529; Glucuronide R529; Regorafenib; Repaglinide; Repaglinide Acyl-Beta-D-Glucuronide; D-ribose; Riboflavin; SKF 104557 (N-Despropyl Ropinirole); SKF 104557 Carbamyl Glucuronide; SKF 96990; SKF 96990 Glucuronide; Hydroxy Ropinirole; SKF 89124 Glucuronide; rosuvastatin; rosuvastatin-glucuronide; Salicin; Sb-611855 (Intermediate Of M3); Sb_Y (Intermediate Of M4); D-glucitol; SCH 488128; SCH 57871; SCH 57871 Glucuronide; L-serine; Nw 1689 (N-Dealkylated Safinamide); Nw 1689 Acyl Glucuronide; Sulfathiazole; Sulfathiazole Glucuronide; simvastatin-acyl-glucuronide; 2-Sulfamoylacetylphenol; 2-Sulfamoylacetylphenol Glucuronide; simvastatin dihydroxy acid form; SN-38; SN38 glucuronide; sulfate; Spermidine; Sulfinpyrazone; Sulfinpyrazone Glucuronide; Sulfinpyrazone Sulfone; Sulfinpyrazone Sulfone Glucuronide; Sitagliptin; Sitagliptin M3 (Ether Glucuronide Conjugate Of A Hydroxylated Derivative); Sitagliptin M4 (N-Carbomyl Glucuronide Conjugate); Succinate; Sucrose; N-(2-Methyl-3-Chlorophenyl)-Anthranilic Acid; Taurine; taurocholate; taurochenodeoxycholate; Troglitazone; Troglitazone Glucuronide; Thiamin; L-threonine; thiomethyl-sulphoxide-conjugate-acetaminophen; Tolfenamic Acid; Tolfenamic Acid 1A; Tolfenamic Acid 1B; Tolfenamic Acid 1X; Tolfenamic Acid 2; Tolfenamic Acid 2A; Tolfenamic Acid 3; Tolfenamic Acid 4; N-(2-Hydroxymethyl-3-Chlorophenyl)-Anthranilic Acid; N-(2-Hydroxymethyl-3-Chloro-4-Hydroxyphenyl)-Anthranilic Acid; N-(2-Formyl-3-Chlorophenyl) Anthranilic Acid; N-(2-Methyl-3- Chloro-4-Hydroxyphenyl)-Anthranilic Acid; Tolfenamic Acid M4A; N-(2-Methyl-3-Chloro-5-Hydroxyphenyl)-Anthranilic Acid; Tolfenamic Acid M5A; Tolfenamic Acid M5B; N-(2-Carboxy-3-Chlorophenyl)-Anthranilic Acid; N-(2-Methyl-3-Chloro-4-Metoxyphenyl)-Anthranilic Acid; Telmisartan; Telmisartan Glucuronide; thiomethyl-conjugate-acetaminophen; Tolcapone; Tolcapone N-Acetyl Amino Metabolite; Tolcapone N-Acetyl Amino Glucuronide; Tolcapone Amine Derivative; Tolcapone Amine Glucuronide; Tolcapone 3-Beta-D-Glucuronide; Tempol 1-O-Glucuronide And 4-O-Glucoside; Tempol 4-O-Glucoside; Tempol 4-O-Glucuronide.
Boundary reactions, extracellular space, both ways: Tempol Hydroxylamine; Trehalose; L-tryptophan; thiomethyl-sulphoxide-acetaminophen-glucuronide; L-tyrosine; uracil; Urea; L-valine; Xanthine; Zinc.